One subsystem of Path2Models BMID000000141311, a genome-scale metabolic model of Treponema pallidum subsp. pallidum (strain SS14): 1 reaction and 1 gene.
The model assigns no subsystems; reactions are grouped by the KEGG pathway of their KEGG reaction, so a group may be only a fragment of its pathway. Arrows are two-way because the pipeline did not curate directions.

reaction | equation | compartment | EC | gene rule | PMID
ATP:D-glucose 6-phosphotransferase | H(+) + beta-D-glucose 6-phosphate(2-) + ADP <-> ATP + D-glucopyranose | intracellular | 2.7.1.1, 2.7.1.2 | TPASS_0505 | -

Subsystem: Butirosin and neomycin biosynthesis